Path2Models BMID000000140446: Fatty acid elongation
Organism: Anaeromyxobacter sp. (strain Fw109-5)
20 reactions and 14 genes.
The model assigns no subsystems; reactions are grouped by the KEGG pathway of their KEGG reaction, so a group may be only a fragment of its pathway. Arrows are two-way because the pipeline did not curate directions.

1. butanoyl-CoA:acetyl-CoA C-butanoyltransferase (MNXR343_i), EC 2.3.1.155, 2.3.1.16, 2.3.1.9
   CoA + 3-oxohexanoyl-CoA <-> acetyl-CoA(4-) + butanoyl-CoA  (intracellular)
   Genes: Anae109_0064 or Anae109_1504 or Anae109_2876 or Anae109_4163

2. Hexanoyl-CoA:acetyl-CoA C-acyltransferase (MNXR344_i), EC 2.3.1.155, 2.3.1.16, 2.3.1.9
   CoA + 3-oxooctanoyl-CoA <-> acetyl-CoA(4-) + hexanoyl-CoA  (intracellular)
   Genes: Anae109_2876 or Anae109_4163

3. Octanoyl-CoA:acetyl-CoA C-acyltransferase (MNXR345_i), EC 2.3.1.155, 2.3.1.16, 2.3.1.9
   CoA + 3-oxodecanoyl-CoA <-> acetyl-CoA(4-) + octanoyl-CoA(4-)  (intracellular)
   Genes: Anae109_2876 or Anae109_4163

4. Decanoyl-CoA:acetyl-CoA C-acyltransferase (MNXR346_i), EC 2.3.1.155, 2.3.1.16, 2.3.1.9
   CoA + 3-oxolauroyl-CoA <-> acetyl-CoA(4-) + decanoyl-CoA  (intracellular)
   Genes: Anae109_2876 or Anae109_4163

5. Lauroyl-CoA:acetyl-CoA C-acyltransferase (MNXR347_i), EC 2.3.1.155, 2.3.1.16, 2.3.1.9
   CoA + 3-oxotetradecanoyl-CoA <-> acetyl-CoA(4-) + lauroyl-CoA(4-)  (intracellular)
   Genes: Anae109_2876 or Anae109_4163

6. myristoyl-CoA:acetylCoA C-myristoyltransferase (MNXR348_i), EC 2.3.1.155, 2.3.1.16, 2.3.1.9
   CoA + 3-oxopalmitoyl-CoA(4-) <-> acetyl-CoA(4-) + myristoyl-CoA(4-)  (intracellular)
   Genes: Anae109_2876 or Anae109_4163

7. trans-Hex-2-enoyl-CoA reductase (MNXR11078_i), EC 1.3.1.38, 1.3.1.8
   H(+) + NADPH + trans-hex-2-enoyl-CoA <-> NADP(+) + hexanoyl-CoA  (intracellular)
   Genes: Anae109_2136

8. (S)-hydroxyhexanoyl-CoA:NAD+ oxidoreductase (MNXR2901_i), EC 1.1.1.211, 1.1.1.35
   H(+) + NADH(2-) + 3-oxohexanoyl-CoA <-> (S)-3-hydroxyhexanoyl-CoA + NAD(+)  (intracellular)
   Genes: Anae109_2877 or Anae109_4162

9. (S)-Hydroxyhexanoyl-CoA hydro-lyase (MNXR1866_i), EC 4.2.1.-, 4.2.1.17, 4.2.1.74
   H2O + trans-hex-2-enoyl-CoA <-> (S)-3-hydroxyhexanoyl-CoA  (intracellular)
   Genes: Anae109_4162

10. (S)-hydroxyoctanoyl-CoA:NAD+ oxidoreductase (MNXR2902_i), EC 1.1.1.211, 1.1.1.35
   H(+) + NADH(2-) + 3-oxooctanoyl-CoA <-> (S)-3-hydroxyoctanoyl-CoA + NAD(+)  (intracellular)
   Genes: Anae109_2877 or Anae109_4162

11. (S)-Hydroxyoctanoyl-CoA hydro-lyase (MNXR1867_i), EC 4.2.1.17, 4.2.1.74
   H2O + trans-oct-2-enoyl-CoA <-> (S)-3-hydroxyoctanoyl-CoA  (intracellular)
   Genes: Anae109_4162

12. (S)-hydroxydecanoyl-CoA:NAD+ oxidoreductase (MNXR2903_i), EC 1.1.1.211, 1.1.1.35
   H(+) + NADH(2-) + 3-oxodecanoyl-CoA <-> (S)-3-hydroxydecanoyl-CoA + NAD(+)  (intracellular)
   Genes: Anae109_2877 or Anae109_4162

13. (S)-Hydroxydecanoyl-CoA hydro-lyase (MNXR1868_i), EC 4.2.1.17, 4.2.1.74
   H2O + trans-dec-2-enoyl-CoA <-> (S)-3-hydroxydecanoyl-CoA  (intracellular)
   Genes: Anae109_4162 or MetaCyc_GHMT_2151_MONOMER or MetaCyc_GHMT_2181_MONOMER or MetaCyc_GHMT_3910_MONOMER

14. (S)-3-hydroxydodecanoyl-CoA:NAD+ oxidoreductase (MNXR2904_i), EC 1.1.1.211, 1.1.1.35
   H(+) + NADH(2-) + 3-oxolauroyl-CoA <-> (S)-3-hydroxylauroyl-CoA + NAD(+)  (intracellular)
   Genes: Anae109_2877 or Anae109_4162

15. (S)-3-Hydroxydodecanoyl-CoA hydro-lyase (MNXR1869_i), EC 4.2.1.17, 4.2.1.74
   H2O + trans-dodec-2-enoyl-CoA(4-) <-> (S)-3-hydroxylauroyl-CoA  (intracellular)
   Genes: Anae109_4162

16. (S)-3-Hydroxytetradecanoyl-CoA:NAD+ oxidoreductase (MNXR2905_i), EC 1.1.1.211, 1.1.1.35
   H(+) + NADH(2-) + 3-oxotetradecanoyl-CoA <-> (S)-3-hydroxytetradecanoyl-CoA + NAD(+)  (intracellular)
   Genes: Anae109_2877 or Anae109_4162

17. (S)-3-Hydroxytetradecanoyl-CoA hydro-lyase (MNXR1870_i), EC 4.2.1.17, 4.2.1.74
   H2O + trans-tetradec-2-enoyl-CoA <-> (S)-3-hydroxytetradecanoyl-CoA  (intracellular)
   Genes: Anae109_4162

18. (S)-3-Hydroxyhexadecanoyl-CoA:NAD+ oxidoreductase (MNXR2906_i), EC 1.1.1.211, 1.1.1.35
   H(+) + NADH(2-) + 3-oxopalmitoyl-CoA(4-) <-> NAD(+) + (S)-3-hydroxypalmitoyl-CoA  (intracellular)
   Genes: Anae109_2877 or Anae109_4162

19. (S)-3-Hydroxyhexadecanoyl-CoA hydro-lyase (MNXR1871_i), EC 4.2.1.17, 4.2.1.74
   H2O + (E)-hexadec-2-enoyl-CoA <-> (S)-3-hydroxypalmitoyl-CoA  (intracellular)
   Genes: Anae109_4162

20. Palmitoyl-CoA hydrolase (MNXR1988_i), EC 3.1.2.2, 3.1.2.22
   H2O + palmitoyl-CoA <-> H(+) + palmitate + CoA  (intracellular)
   Genes: Anae109_0968 or Anae109_1212 or Anae109_1510 or Anae109_1529

Genes: Anae109_0064, Anae109_1504, Anae109_2876, Anae109_4163, Anae109_2877, Anae109_4162, MetaCyc_GHMT_2151_MONOMER, MetaCyc_GHMT_2181_MONOMER, MetaCyc_GHMT_3910_MONOMER, Anae109_2136, Anae109_0968, Anae109_1212, Anae109_1510, Anae109_1529